Pathway: Microbial metabolism in diverse environments - Herbaspirillum sp. DW155 (part 2 of 3)
KEGG pathway hew01120
Organism: Herbaspirillum sp. DW155 (Prokaryotes > Bacteria > Betaproteobacteria > Herbaspirillum)
Genes are placed on KEGG's reference pathway by orthology. The organism may not use every step.

Further reactions
5,10-Methylenetetrahydrofolate <=> 5-Methyltetrahydrofolate. 5-Methyltetrahydrofolate + NAD+ <=> 5,10-Methylenetetrahydrofolate + NADH + H+ (R07168, EC 1.5.1.54). Catalysed by methylenetetrahydrofolate reductase (NADH): metF (HBDW_44270).
Naphthalene <=> cis-1,2-Dihydronaphthalene-1,2-diol. Naphthalene + Oxygen + NADH + H+ <=> cis-1,2-Dihydronaphthalene-1,2-diol + NAD+ (R02968, EC 1.14.12.12). Catalysed by naphthalene 1,2-dioxygenase ferredoxin component: HBDW_22700; naphthalene 1,2-dioxygenase ferredoxin reductase component: HBDW_22650.
(2R)-3-Sulfolactate <=> 3-Sulfopyruvate. (2R)-3-Sulfolactate + NAD+ <=> 3-Sulfopyruvate + NADH + H+ (R07136, EC 1.1.1.37). Catalysed by malate dehydrogenase: HBDW_30970.
D-Galactonate <=> 2-Dehydro-3-deoxy-D-galactonate. D-Galactonate <=> 2-Dehydro-3-deoxy-D-galactonate + H2O (R03033, EC 4.2.1.6). Catalysed by galactonate dehydratase: dgoD (HBDW_08360).
L-Aspartate <=> 4-Phospho-L-aspartate. ATP + L-Aspartate <=> ADP + 4-Phospho-L-aspartate (R00480, EC 2.7.2.4). Catalysed by aspartate kinase: HBDW_20740.
4-Phospho-L-aspartate <=> L-Aspartate 4-semialdehyde. L-Aspartate 4-semialdehyde + Orthophosphate + NADP+ <=> 4-Phospho-L-aspartate + NADPH + H+ (R02291, EC 1.2.1.11). Catalysed by aspartate-semialdehyde dehydrogenase: asd (HBDW_33980).
5-Carboxymethyl-2-hydroxymuconate <=> 5-Carboxy-2-oxohept-3-enedioate (R04379, EC 5.3.3.10). Catalysed by 5-carboxymethyl-2-hydroxymuconate isomerase: HBDW_02480.
2-Dehydro-3-deoxy-D-gluconate <=> 2-Dehydro-3-deoxy-6-phospho-D-gluconate. ATP + 2-Dehydro-3-deoxy-D-gluconate <=> ADP + 2-Dehydro-3-deoxy-6-phospho-D-gluconate (R01541, EC 2.7.1.45). Catalysed by 2-dehydro-3-deoxygluconokinase: HBDW_13950, HBDW_16150.
3-Oxopropanoate <=> Acetyl-CoA. 3-Oxopropanoate + CoA + NAD+ <=> Acetyl-CoA + CO2 + NADH + H+ (R00705, EC 1.2.1.18, 1.2.1.27). Catalysed by malonate-semialdehyde dehydrogenase (acetylating) / methylmalonate-semialdehyde dehydrogenase: HBDW_31790, HBDW_47780, HBDW_49260.
3-Oxopropanoate <=> Acetyl-CoA. 3-Oxopropanoate + CoA + NADP+ <=> Acetyl-CoA + CO2 + NADPH + H+ (R00706, EC 1.2.1.18). Catalysed by malonate-semialdehyde dehydrogenase (acetylating) / methylmalonate-semialdehyde dehydrogenase: HBDW_31790, HBDW_47780, HBDW_49260.
(S)-Malate <=> Pyruvate + CO2. (S)-Malate + NADP+ <=> Pyruvate + CO2 + NADPH + H+ (R00216, EC 1.1.1.40). Catalysed by malate dehydrogenase (oxaloacetate-decarboxylating)(NADP+): HBDW_09780, HBDW_34950.
N(alpha)-Acetyl-L-2,4-diaminobutyrate <=> L-2,4-Diaminobutanoate. N(alpha)-Acetyl-L-2,4-diaminobutyrate + H2O <=> L-2,4-Diaminobutanoate + Acetate (R09801, EC 3.5.1.125). Catalysed by N2-acetyl-L-2,4-diaminobutanoate deacetylase: HBDW_11330.
Benzaldehyde <=> Benzoate. Benzaldehyde + NAD+ + H2O <=> Benzoate + NADH + H+ (R01419, EC 1.2.1.28). Catalysed by benzaldehyde dehydrogenase (NAD): HBDW_47190.
Nitrite <=> Ammonia. Ammonia + 3 NADP+ + 2 H2O <=> Nitrite + 3 NADPH + 3 H+ (R00789, EC 1.7.1.4). Catalysed by nitrite reductase [NAD(P)H] large subunit: HBDW_29840.
Anthranilate <=> Catechol. Anthranilate + Oxygen + NADH + H+ <=> Catechol + Ammonia + CO2 + NAD+ (R00823, EC 1.14.12.1). Catalysed by anthranilate 1,2-dioxygenase large subunit: HBDW_37600; anthranilate 1,2-dioxygenase small subunit: HBDW_37590.
Anthranilate <=> Catechol. Anthranilate + Oxygen + NADPH + H+ <=> Catechol + Ammonia + CO2 + NADP+ (R00825, EC 1.14.12.1). Catalysed by anthranilate 1,2-dioxygenase large subunit: HBDW_37600; anthranilate 1,2-dioxygenase small subunit: HBDW_37590.
Acetaldehyde <=> Acetate. Acetaldehyde + NAD+ + H2O <=> Acetate + NADH + H+ (R00710, EC 1.2.1.3). Catalysed by aldehyde dehydrogenase (NAD+): HBDW_09570, HBDW_21910, HBDW_36450, HBDW_45910.
Acetaldehyde <=> Acetate. Acetaldehyde + NADP+ + H2O <=> Acetate + NADPH + H+ (R00711, EC 1.2.1.-). Catalysed by aldehyde dehydrogenase: HBDW_17700.
Glycolate <=> Glyoxylate. Glycolate + NADP+ <=> Glyoxylate + NADPH + H+ (R00465, EC 1.1.1.79). Catalysed by glyoxylate/hydroxypyruvate/2-ketogluconate reductase: HBDW_13960, HBDW_15140.
Glycolate <=> Glyoxylate. Glycolate + Oxygen <=> Glyoxylate + Hydrogen peroxide (R00475, EC 1.1.3.15). Catalysed by glycolate dehydrogenase FAD-linked subunit: HBDW_39100; glycolate dehydrogenase FAD-binding subunit: glcE (HBDW_39090); glycolate dehydrogenase iron-sulfur subunit: glcF (HBDW_39080).
Glycolate <=> Glyoxylate. Glycolate + Acceptor <=> Glyoxylate + Reduced acceptor (R00476, EC 1.1.99.14). Catalysed by glycolate dehydrogenase FAD-linked subunit: HBDW_39100; glycolate dehydrogenase FAD-binding subunit: glcE; glycolate dehydrogenase iron-sulfur subunit: glcF.
Succinate <=> Succinyl-CoA. Succinyl-CoA + Acetate <=> Acetyl-CoA + Succinate (R10343, EC 2.8.3.18). Catalysed by succinyl-CoA:acetate CoA-transferase: HBDW_00380.
Fumarate + Acetoacetate <=> 4-Fumarylacetoacetate. Acetoacetate + Fumarate <=> 4-Fumarylacetoacetate + H2O (R01364, EC 3.7.1.2). Catalysed by fumarylacetoacetase: fahA (HBDW_09370).
(S)-Malate <=> Glyoxylate. (S)-Malate + CoA <=> Acetyl-CoA + H2O + Glyoxylate (R00472, EC 2.3.3.9). Catalysed by malate synthase: aceB (HBDW_31500).
Pyruvate <=> Phosphoenolpyruvate. ATP + Pyruvate <=> ADP + Phosphoenolpyruvate (R00200, EC 2.7.1.40). Catalysed by pyruvate kinase: pyk (HBDW_06530).
Phosphonoacetaldehyde <=> Acetaldehyde. Phosphonoacetaldehyde + H2O <=> Acetaldehyde + Orthophosphate (R00747, EC 3.11.1.1). Catalysed by phosphonoacetaldehyde hydrolase: HBDW_28020.
Pyruvate <=> Acetyl-CoA. Pyruvate + CoA + NAD+ <=> Acetyl-CoA + CO2 + NADH + H+ (R00209, EC 1.2.1.104). Catalysed by pyruvate dehydrogenase E1 component: aceE (HBDW_13530), mdeB (HBDW_40650); dihydrolipoyl dehydrogenase: lpdA (HBDW_13550), lpdA (HBDW_30870); pyruvate dehydrogenase E2 component (dihydrolipoyllysine-residue acetyltransferase): aceF (HBDW_13540).
Pyruvate + Succinate semialdehyde <=> 2,4-Dihydroxyhept-2-enedioate. Succinate semialdehyde + Pyruvate <=> 2,4-Dihydroxyhept-2-enedioate (R01647, EC 4.1.2.52). Catalysed by 4-hydroxy-2-oxoheptanedioate aldolase: HBDW_02860.
Succinate semialdehyde <=> Succinate. Succinate semialdehyde + NAD+ + H2O <=> Succinate + NADH + H+ (R00713, EC 1.2.1.16). Catalysed by succinate-semialdehyde dehydrogenase / glutarate-semialdehyde dehydrogenase: gabD, HBDW_09440, HBDW_13390, HBDW_22260, HBDW_25060.
Succinate semialdehyde <=> Succinate. Succinate semialdehyde + NADP+ + H2O <=> Succinate + NADPH + H+ (R00714, EC 1.2.1.16, 1.2.1.79). Catalysed by succinate-semialdehyde dehydrogenase / glutarate-semialdehyde dehydrogenase: gabD, HBDW_09440, HBDW_13390, HBDW_22260, HBDW_25060.
(S)-3-Hydroxybutanoyl-CoA <=> Acetoacetyl-CoA. (S)-3-Hydroxybutanoyl-CoA + NADP+ <=> Acetoacetyl-CoA + NADPH + H+ (R01976, EC 1.1.1.157). Catalysed by 3-hydroxybutyryl-CoA dehydrogenase: HBDW_42670.
4-Methylcatechol <=> 3-Methyl-cis,cis-hexadienedioate. 4-Methylcatechol + Oxygen <=> 3-Methyl-cis,cis-hexadienedioate (R05299, EC 1.13.11.1). Catalysed by catechol 1,2-dioxygenase: catA.
3-Methyl-cis,cis-hexadienedioate <=> 3-Methylmuconolactone (R09229, EC 5.5.1.1). Catalysed by muconate cycloisomerase: HBDW_11850, HBDW_37610.
Oxaloacetate <=> Phosphoenolpyruvate. GTP + Oxaloacetate <=> GDP + Phosphoenolpyruvate + CO2 (R00431, EC 4.1.1.32). Catalysed by phosphoenolpyruvate carboxykinase (GTP): HBDW_44520.
Oxaloacetate <=> Phosphoenolpyruvate. ITP + Oxaloacetate <=> IDP + Phosphoenolpyruvate + CO2 (R00726, EC 4.1.1.32). Catalysed by phosphoenolpyruvate carboxykinase (GTP): HBDW_44520.
L-Glutamate <=> L-Glutamine. 2 L-Glutamate + NADP+ <=> L-Glutamine + 2-Oxoglutarate + NADPH + H+ (R00114, EC 1.4.1.13). Catalysed by glutamate synthase (NADPH) large chain: HBDW_40270; glutamate synthase (NADPH) small chain: HBDW_40260.
L-Glutamate <=> 2-Oxoglutarate. L-Glutamate + NAD+ + H2O <=> 2-Oxoglutarate + Ammonia + NADH + H+ (R00243, EC 1.4.1.3). Catalysed by glutamate dehydrogenase (NAD(P)+): HBDW_39400.
2-Oxoglutarate <=> Succinyl-CoA. 2-Oxoglutarate + CoA + NAD+ <=> Succinyl-CoA + CO2 + NADH + H+ (R08549, EC 1.2.1.105). Catalysed by 2-oxoglutarate dehydrogenase E1 component: HBDW_27560, HBDW_30890; dihydrolipoyl dehydrogenase: lpdA; 2-oxoglutarate dehydrogenase E2 component (dihydrolipoamide succinyltransferase): odhB (HBDW_30880).
4-Aminobutanoate <=> Succinate semialdehyde. 4-Aminobutanoate + 2-Oxoglutarate <=> Succinate semialdehyde + L-Glutamate (R01648, EC 2.6.1.19). Catalysed by 4-aminobutyrate aminotransferase: HBDW_08910.
L-Glutamate <=> L-Glutamyl-tRNA(Glu). tRNA(Glu) + L-Glutamate + ATP <=> L-Glutamyl-tRNA(Glu) + Diphosphate + AMP (R05578, EC 6.1.1.17). Catalysed by glutamyl-tRNA synthetase: gltX (HBDW_31860).
L-Glutamyl-tRNA(Glu) <=> (S)-4-Amino-5-oxopentanoate. L-Glutamyl-tRNA(Glu) + NADPH + H+ <=> (S)-4-Amino-5-oxopentanoate + tRNA(Glu) + NADP+ (R04109, EC 1.2.1.70). Catalysed by glutamyl-tRNA reductase: hemA (HBDW_44130).
(S)-4-Amino-5-oxopentanoate <=> 5-Aminolevulinate. 5-Aminolevulinate <=> (S)-4-Amino-5-oxopentanoate (R02272, EC 5.4.3.8). Catalysed by glutamate-1-semialdehyde 2,1-aminomutase: hemL (HBDW_39250).
5-Aminolevulinate <=> Porphobilinogen. 2 5-Aminolevulinate <=> Porphobilinogen + 2 H2O (R00036, EC 4.2.1.24). Catalysed by porphobilinogen synthase: hemB (HBDW_01490).
Porphobilinogen <=> Hydroxymethylbilane. 4 Porphobilinogen + H2O <=> Hydroxymethylbilane + 4 Ammonia (R00084, EC 2.5.1.61). Catalysed by hydroxymethylbilane synthase: hemC (HBDW_29980).
Hydroxymethylbilane <=> Uroporphyrinogen III. Hydroxymethylbilane <=> Uroporphyrinogen III + H2O (R03165, EC 4.2.1.75). Catalysed by uroporphyrinogen-III synthase: HBDW_29970.
Uroporphyrinogen III <=> Precorrin 2. 2 S-Adenosyl-L-methionine + Uroporphyrinogen III <=> 2 S-Adenosyl-L-homocysteine + Precorrin 2 (R03194, EC 2.1.1.107). Catalysed by uroporphyrin-III C-methyltransferase: cobA (HBDW_32130); uroporphyrin-III C-methyltransferase: HBDW_29960.
Isocitrate <=> Glyoxylate. Isocitrate <=> Succinate + Glyoxylate (R00479, EC 4.1.3.1). Catalysed by isocitrate/methylisocitrate lyase: aceA.
3-Phospho-D-glycerate <=> 3-Phosphonooxypyruvate. 3-Phospho-D-glycerate + NAD+ <=> 3-Phosphonooxypyruvate + NADH + H+ (R01513, EC 1.1.1.95). Catalysed by D-3-phosphoglycerate dehydrogenase / 2-oxoglutarate reductase: HBDW_44540.
D-Ribose 5-phosphate <=> 5-Phospho-alpha-D-ribose 1-diphosphate. ATP + D-Ribose 5-phosphate <=> AMP + 5-Phospho-alpha-D-ribose 1-diphosphate (R01049, EC 2.7.6.1). Catalysed by ribose-phosphate pyrophosphokinase: HBDW_40230.
D-Lysine <=> 6-Amino-2-oxohexanoate. D-Lysine + 2-Oxo acid <=> 6-Amino-2-oxohexanoate + D-Amino acid (R02851, EC 2.6.1.21). Catalysed by D-alanine transaminase: HBDW_49070.
Delta1-Piperideine-2-carboxylate <=> L-Pipecolate. L-Pipecolate + NAD+ <=> Delta1-Piperideine-2-carboxylate + NADH + H+ (R02201, EC 1.5.1.1). Catalysed by 1-piperideine-2-carboxylate/1-pyrroline-2-carboxylate reductase [NAD(P)H]: HBDW_01740.
L-Serine <=> O-Acetyl-L-serine. L-Serine + Acetyl-CoA <=> O-Acetyl-L-serine + CoA (R00586, EC 2.3.1.30). Catalysed by serine O-acetyltransferase: HBDW_14730, cysE (HBDW_17250), HBDW_18720, cysE (HBDW_45950).
L-Serine <=> 5,10-Methylenetetrahydromethanopterin. L-Serine + 5,6,7,8-Tetrahydromethanopterin <=> 5,10-Methylenetetrahydromethanopterin + Glycine + H2O (R09099, EC 2.1.2.1). Catalysed by glycine hydroxymethyltransferase: HBDW_10690.
2-Phospho-D-glycerate <=> 3-Phospho-D-glycerate (R01518, EC 5.4.2.11). Catalysed by 2,3-bisphosphoglycerate-dependent phosphoglycerate mutase: gpmA (HBDW_01620); 2,3-bisphosphoglycerate-dependent phosphoglycerate mutase: HBDW_03860.
alpha-D-Glucose 6-phosphate <=> beta-D-Fructose 6-phosphate (R02740, EC 5.3.1.9). Catalysed by glucose-6-phosphate isomerase: pgi.
Toluate <=> cis-1,2-Dihydroxy-4-methylcyclohexa-3,5-diene-1-carboxylate. Toluate + Oxygen + NADPH + H+ <=> cis-1,2-Dihydroxy-4-methylcyclohexa-3,5-diene-1-carboxylate + NADP+ (R05291, EC 1.14.12.-). Catalysed by benzoate/toluate 1,2-dioxygenase subunit alpha: HBDW_11870; benzoate/toluate 1,2-dioxygenase subunit beta: benB; benzoate/toluate 1,2-dioxygenase reductase component: HBDW_11890.
cis-1,2-Dihydroxy-4-methylcyclohexa-3,5-diene-1-carboxylate <=> 4-Methylcatechol. cis-1,2-Dihydroxy-4-methylcyclohexa-3,5-diene-1-carboxylate + NADP+ <=> 4-Methylcatechol + CO2 + NADPH + H+ (R05293, EC 1.3.1.67). Catalysed by dihydroxycyclohexadiene carboxylate dehydrogenase: HBDW_11900.
Homogentisate <=> 4-Maleylacetoacetate. Homogentisate + Oxygen <=> 4-Maleylacetoacetate (R02519, EC 1.13.11.5). Catalysed by homogentisate 1,2-dioxygenase: hmgA (HBDW_09360).
4-Maleylacetoacetate <=> 4-Fumarylacetoacetate (R03181, EC 5.2.1.2). Catalysed by maleylacetoacetate isomerase: maiA (HBDW_09380), maiA (HBDW_22760).
Benzene-1,2,4-triol <=> 2-Maleylacetate. Benzene-1,2,4-triol + Oxygen <=> 2-Maleylacetate (R03891, EC 1.13.11.37). Catalysed by hydroxyquinol 1,2-dioxygenase: HBDW_38120.
Benzene-1,2,4-triol <=> 3-Hydroxy-cis,cis-muconate. Benzene-1,2,4-triol + Oxygen <=> 3-Hydroxy-cis,cis-muconate (R04061, EC 1.13.11.37). Catalysed by hydroxyquinol 1,2-dioxygenase: HBDW_38120.
2,5-Dihydroxybenzoate <=> Maleylpyruvate. 2,5-Dihydroxybenzoate + Oxygen <=> Maleylpyruvate (R02656, EC 1.13.11.4). Catalysed by gentisate 1,2-dioxygenase: HBDW_00300, gtdA (HBDW_22660).
Maleylpyruvate <=> 3-Fumarylpyruvate (R03868, EC 5.2.1.4). Catalysed by maleylpyruvate isomerase: maiA (HBDW_00280).
3-Fumarylpyruvate <=> Fumarate + Pyruvate. 3-Fumarylpyruvate + H2O <=> Fumarate + Pyruvate (R01085, EC 3.7.1.20). Catalysed by fumarylpyruvate hydrolase: HBDW_00270, HBDW_22670, HBDW_36870.
4-Hydroxybenzoate <=> Phenol. 4-Hydroxybenzoate <=> Phenol + CO2 (R01238, EC 4.1.1.61). Catalysed by flavin prenyltransferase: HBDW_40590.
3,4-Dihydroxybenzoate <=> 3-Carboxy-cis,cis-muconate. 3,4-Dihydroxybenzoate + Oxygen <=> 3-Carboxy-cis,cis-muconate (R01631, EC 1.13.11.3). Catalysed by protocatechuate 3,4-dioxygenase, alpha subunit: HBDW_40760; protocatechuate 3,4-dioxygenase, beta subunit: pcaH (HBDW_40750).
Formate <=> CO2. Formate + NAD+ <=> H+ + CO2 + NADH (R00519, EC 1.17.1.9). Catalysed by formate dehydrogenase major subunit: fdhF (HBDW_13740); formate dehydrogenase iron-sulfur subunit: HBDW_13730; formate dehydrogenase subunit delta: HBDW_13760; formate dehydrogenase subunit gamma: HBDW_13720.
4-Hydroxybenzoate <=> 3,4-Dihydroxybenzoate. 4-Hydroxybenzoate + Oxygen + NADPH + H+ <=> 3,4-Dihydroxybenzoate + NADP+ + H2O (R01298, EC 1.14.13.2). Catalysed by p-hydroxybenzoate 3-monooxygenase: HBDW_40720.
4-Hydroxybenzoate <=> 4-Hydroxybenzoyl-CoA. 4-Hydroxybenzoyl-CoA + H2O <=> 4-Hydroxybenzoate + CoA (R01301, EC 3.1.2.23). Catalysed by 4-hydroxybenzoyl-CoA thioesterase: HBDW_41000.
3-Hydroxybenzoate <=> 2,5-Dihydroxybenzoate. 3-Hydroxybenzoate + Oxygen + NADH + H+ <=> 2,5-Dihydroxybenzoate + NAD+ + H2O (R02589, EC 1.14.13.24). Catalysed by 3-hydroxybenzoate 6-monooxygenase: HBDW_00290.
Benzoate <=> (1R,6S)-1,6-Dihydroxycyclohexa-2,4-diene-1-carboxylate. Benzoate + NADPH + H+ + Oxygen <=> (1R,6S)-1,6-Dihydroxycyclohexa-2,4-diene-1-carboxylate + NADP+ (R05622, EC 1.14.12.10). Catalysed by benzoate/toluate 1,2-dioxygenase subunit alpha: HBDW_11870; benzoate/toluate 1,2-dioxygenase subunit beta: benB; benzoate/toluate 1,2-dioxygenase reductase component: HBDW_11890.
S-(Hydroxymethyl)glutathione <=> S-Formylglutathione. S-(Hydroxymethyl)glutathione + NAD+ <=> S-Formylglutathione + NADH + H+ (R06983, EC 1.1.1.284). Catalysed by S-(hydroxymethyl)glutathione dehydrogenase / alcohol dehydrogenase: HBDW_28870.
S-Formylglutathione <=> Formate. S-Formylglutathione + H2O <=> Formate + Glutathione (R00527, EC 3.1.2.12). Catalysed by S-formylglutathione hydrolase: fghA (HBDW_28860).
3-Hydroxybenzaldehyde <=> 3-Hydroxybenzoate. 3-Hydroxybenzaldehyde + NAD+ + H2O <=> 3-Hydroxybenzoate + NADH + H+ (R07667, EC 1.2.1.28). Catalysed by benzaldehyde dehydrogenase (NAD): HBDW_47190.
4-Hydroxybenzaldehyde <=> 4-Hydroxybenzoate. 4-Hydroxybenzaldehyde + NAD+ + H2O <=> 4-Hydroxybenzoate + NADH + H+ (R01293, EC 1.2.1.28). Catalysed by benzaldehyde dehydrogenase (NAD): HBDW_47190.
D-Gluconic acid <=> 6-Phospho-D-gluconate. ATP + D-Gluconic acid <=> ADP + 6-Phospho-D-gluconate (R01737, EC 2.7.1.12). Catalysed by gluconokinase: gntK (HBDW_09040).
D-Gluconic acid <=> 2-Keto-D-gluconic acid. D-Gluconic acid + NADP+ <=> 2-Keto-D-gluconic acid + NADPH + H+ (R01739, EC 1.1.1.215). Catalysed by glyoxylate/hydroxypyruvate/2-ketogluconate reductase: HBDW_13960, HBDW_15140.
D-Gluconic acid <=> 2-Keto-D-gluconic acid. D-Gluconic acid + FAD <=> 2-Keto-D-gluconic acid + FADH2 (R01741, EC 1.1.99.3). Catalysed by gluconate 2-dehydrogenase alpha chain: HBDW_34660, HBDW_47040; gluconate 2-dehydrogenase gamma chain: HBDW_34670, HBDW_47030.
L-Aspartate 4-semialdehyde <=> (2S,4S)-4-Hydroxy-2,3,4,5-tetrahydrodipicolinate. L-Aspartate 4-semialdehyde + Pyruvate <=> (2S,4S)-4-Hydroxy-2,3,4,5-tetrahydrodipicolinate + H2O (R10147, EC 4.3.3.7). Catalysed by 4-hydroxy-tetrahydrodipicolinate synthase: HBDW_25070, dapA (HBDW_33780), dapA (HBDW_47370).
(2S,3S)-2-Acetamido-3-hydroxy-4-aminobutyrate <=> 4-Amino-L-allothreonine. (2S,3S)-2-Acetamido-3-hydroxy-4-aminobutyrate + H2O <=> 4-Amino-L-allothreonine + Acetate (R13639, EC 3.5.1.125). Catalysed by N2-acetyl-L-2,4-diaminobutanoate deacetylase: HBDW_11330.
Pimeloyl-CoA <=> 6-Carboxyhex-2-enoyl-CoA. Pimeloyl-CoA + NAD+ <=> 6-Carboxyhex-2-enoyl-CoA + NADH + H+ (R05311, EC 1.3.1.62). Catalysed by pimeloyl-CoA dehydrogenase large subunit: HBDW_09690; pimeloyl-CoA dehydrogenase small subunit: HBDW_09680.
3-Hydroxypimeloyl-CoA <=> 3-Oxopimeloyl-CoA. 3-Hydroxypimeloyl-CoA + NAD+ <=> 3-Oxopimeloyl-CoA + NADH + H+ (R05305, EC 1.1.1.35). Catalysed by 3-hydroxyacyl-CoA dehydrogenase: HBDW_02160, HBDW_09710.
3-Oxopimeloyl-CoA <=> Glutaryl-CoA. 3-Oxopimeloyl-CoA + CoA <=> Glutaryl-CoA + Acetyl-CoA (R05586, EC 2.3.1.16). Catalysed by acetyl-CoA acyltransferase: HBDW_02170, HBDW_09700.
Xanthine <=> Urate. Xanthine + NAD+ + H2O <=> Urate + NADH + H+ (R02103, EC 1.17.1.4). Catalysed by xanthine dehydrogenase small subunit: xdhA (HBDW_33610); xanthine dehydrogenase large subunit: xdhB (HBDW_33620).
5-Hydroxyisourate <=> 5-Hydroxy-2-oxo-4-ureido-2,5-dihydro-1H-imidazole-5-carboxylate. 5-Hydroxyisourate + H2O <=> 5-Hydroxy-2-oxo-4-ureido-2,5-dihydro-1H-imidazole-5-carboxylate (R06601, EC 3.5.2.17). Catalysed by 5-hydroxyisourate hydrolase: uraH (HBDW_33490).
(S)-Allantoin <=> Allantoate. (S)-Allantoin + H2O <=> Allantoate (R02425, EC 3.5.2.5). Catalysed by allantoinase: puuE (HBDW_43990).
Urea <=> HCO3- + Ammonia. Urea + 2 H2O <=> HCO3- + 2 Ammonia (R13420, EC 3.5.1.5). Catalysed by urease subunit alpha: ureC (HBDW_48300); urease subunit beta: HBDW_48310; urease subunit gamma: HBDW_48320.
Allantoate <=> (S)-Ureidoglycine. Allantoate + H2O <=> (S)-Ureidoglycine + Ammonia + CO2 (R02423, EC 3.5.3.9). Catalysed by allantoate deiminase: HBDW_46830.
(S)-Allantoin <=> (R)(-)-Allantoin (R03925, EC 5.1.99.3). Catalysed by allantoin racemase: HBDW_43980.
Urate <=> 5-Hydroxyisourate. Urate + NADH + H+ + Oxygen <=> 5-Hydroxyisourate + NAD+ + H2O (R09514, EC 1.14.13.113). Catalysed by FAD-dependent urate hydroxylase: HBDW_14620.
Acrylic acid <=> Acrylamide. Acrylic acid + Ammonia <=> Acrylamide + H2O (R05551, EC 3.5.1.4). Catalysed by amidase: HBDW_12070, HBDW_12350, HBDW_25290, HBDW_28080.
3-Oxoadipate <=> 2-Maleylacetate. 3-Oxoadipate + NAD+ <=> 2-Maleylacetate + NADH + H+ (R02988, EC 1.3.1.32). Catalysed by maleylacetate reductase: HBDW_38110.
3-Oxoadipate <=> 2-Maleylacetate. 3-Oxoadipate + NADP+ <=> 2-Maleylacetate + NADPH + H+ (R02989, EC 1.3.1.32). Catalysed by maleylacetate reductase: HBDW_38110.
Thiosulfate <=> Sulfite. Thiosulfate + Cyanide ion <=> Sulfite + Thiocyanate (R01931, EC 2.8.1.1). Catalysed by thiosulfate/3-mercaptopyruvate sulfurtransferase: HBDW_39190.
Parapyruvate <=> Pyruvate. Parapyruvate <=> 2 Pyruvate (R00008, EC 4.1.3.17). Catalysed by 4-hydroxy-4-methyl-2-oxoglutarate aldolase: ligK (HBDW_12260).
D-Glucose 1-phosphate <=> UDP-glucose. UTP + D-Glucose 1-phosphate <=> Diphosphate + UDP-glucose (R00289, EC 2.7.7.9). Catalysed by UTP--glucose-1-phosphate uridylyltransferase: galU (HBDW_21030), galU (HBDW_28480).
UDP-glucose <=> UDP-glucuronate. UDP-glucose + H2O + 2 NAD+ <=> UDP-glucuronate + 2 NADH + 2 H+ (R00286, EC 1.1.1.22). Catalysed by UDPglucose 6-dehydrogenase: HBDW_37880.
4-Carboxy-4-hydroxy-2-oxoadipate <=> Pyruvate + Oxaloacetate. 4-Carboxy-4-hydroxy-2-oxoadipate <=> Oxaloacetate + Pyruvate (R00350, EC 4.1.3.17). Catalysed by 4-hydroxy-4-methyl-2-oxoglutarate aldolase: ligK.
O-Phospho-L-serine <=> L-Serine. O-Phospho-L-serine + H2O <=> L-Serine + Orthophosphate (R00582, EC 3.1.3.3). Catalysed by phosphoserine phosphatase: serB (HBDW_31450).
(R)-Lactate <=> Pyruvate. (R)-Lactate + NAD+ <=> Pyruvate + NADH + H+ (R00704, EC 1.1.1.28). Catalysed by D-lactate dehydrogenase (quinone): dld (HBDW_22340), dld (HBDW_23860); D-lactate dehydrogenase: HBDW_26920.
Ethanol <=> Acetaldehyde. Ethanol + NADP+ <=> Acetaldehyde + NADPH + H+ (R00746, EC 1.1.1.2). Catalysed by alcohol dehydrogenase (NADP+): HBDW_46320.
Ethanol <=> Acetaldehyde. Ethanol + NAD+ <=> Acetaldehyde + NADH + H+ (R00754, EC 1.1.1.1). Catalysed by S-(hydroxymethyl)glutathione dehydrogenase / alcohol dehydrogenase: HBDW_28870; alcohol dehydrogenase, propanol-preferring: adhP (HBDW_07780); alcohol dehydrogenase: HBDW_36440.
D-Fructose 1-phosphate <=> Glycerone phosphate. D-Fructose 1-phosphate <=> Glycerone phosphate + D-Glyceraldehyde (R02568, EC 4.1.2.13). Catalysed by fructose-bisphosphate aldolase, class II: fba.
alpha-D-Glucose <=> beta-D-Glucose (R01602, EC 5.1.3.3). Catalysed by aldose 1-epimerase: HBDW_08390, HBDW_46410.
D-Glucono-1,5-lactone <=> D-Gluconic acid. D-Glucono-1,5-lactone + H2O <=> D-Gluconic acid (R01519, EC 3.1.1.17). Catalysed by gluconolactonase: HBDW_15640.
beta-D-Glucose <=> beta-D-Glucose 6-phosphate. ATP + beta-D-Glucose <=> ADP + beta-D-Glucose 6-phosphate (R01600, EC 2.7.1.2). Catalysed by glucokinase: HBDW_36890.
alpha-D-Glucose <=> alpha-D-Glucose 6-phosphate. ATP + alpha-D-Glucose <=> ADP + alpha-D-Glucose 6-phosphate (R01786, EC 2.7.1.2). Catalysed by glucokinase: HBDW_36890.
D-Glucose 1-phosphate <=> alpha-D-Glucose 6-phosphate (R00959, EC 5.4.2.2). Catalysed by phosphoglucomutase: pgm (HBDW_28450); phosphomannomutase / phosphoglucomutase: HBDW_04550.
myo-Inositol <=> 2,4,6/3,5-Pentahydroxycyclohexanone. myo-Inositol + NAD+ <=> 2,4,6/3,5-Pentahydroxycyclohexanone + NADH + H+ (R01183, EC 1.1.1.18). Catalysed by myo-inositol 2-dehydrogenase / D-chiro-inositol 1-dehydrogenase: HBDW_39680, iolG (HBDW_39690).
2,4,6/3,5-Pentahydroxycyclohexanone <=> 3D-3,5/4-Trihydroxycyclohexane-1,2-dione. 2,4,6/3,5-Pentahydroxycyclohexanone <=> 3D-3,5/4-Trihydroxycyclohexane-1,2-dione + H2O (R02782, EC 4.2.1.44). Catalysed by inosose dehydratase: iolE (HBDW_39610).
3D-3,5/4-Trihydroxycyclohexane-1,2-dione <=> 5-Deoxy-D-glucuronate. 3D-3,5/4-Trihydroxycyclohexane-1,2-dione + H2O <=> 5-Deoxy-D-glucuronate (R08603, EC 3.7.1.22). Catalysed by 3D-(3,5/4)-trihydroxycyclohexane-1,2-dione acylhydrolase (decyclizing): iolD (HBDW_39620).
5-Deoxy-D-glucuronate <=> 2-Deoxy-5-keto-D-gluconic acid (R08503, EC 5.3.1.30). Catalysed by 5-deoxy-glucuronate isomerase: iolB (HBDW_39600).
2-Deoxy-5-keto-D-gluconic acid <=> 2-Deoxy-5-keto-D-gluconic acid 6-phosphate. 2-Deoxy-5-keto-D-gluconic acid + ATP <=> 2-Deoxy-5-keto-D-gluconic acid 6-phosphate + ADP (R05661, EC 2.7.1.92). Catalysed by 5-dehydro-2-deoxygluconokinase: iolC (HBDW_39630).
Pyridoxine <=> Pyridoxal. Pyridoxine + NADP+ <=> Pyridoxal + NADPH + H+ (R01708, EC 1.1.1.65). Catalysed by pyridoxine 4-dehydrogenase: HBDW_46070.
Pyridoxamine <=> Pyridoxal. Pyridoxamine + H2O + Oxygen <=> Pyridoxal + Ammonia + Hydrogen peroxide (R01710, EC 1.4.3.5). Catalysed by pyridoxamine 5'-phosphate oxidase: pdxH (HBDW_06630), HBDW_40700.
Pyridoxine <=> Pyridoxal. Pyridoxine + Oxygen <=> Pyridoxal + Hydrogen peroxide (R01711, EC 1.4.3.5). Catalysed by pyridoxamine 5'-phosphate oxidase: pdxH, HBDW_40700.
L-Homoserine <=> O-Phospho-L-homoserine. ATP + L-Homoserine <=> ADP + O-Phospho-L-homoserine (R01771, EC 2.7.1.39). Catalysed by homoserine kinase type II: HBDW_04270.
O-Phospho-L-homoserine <=> L-Threonine. O-Phospho-L-homoserine + H2O <=> L-Threonine + Orthophosphate (R01466, EC 4.2.3.1). Catalysed by threonine synthase: thrC (HBDW_20300).
L-Homoserine <=> L-Aspartate 4-semialdehyde. L-Homoserine + NAD+ <=> L-Aspartate 4-semialdehyde + NADH + H+ (R01773, EC 1.1.1.3). Catalysed by homoserine dehydrogenase: HBDW_20280.
L-Homoserine <=> L-Aspartate 4-semialdehyde. L-Homoserine + NADP+ <=> L-Aspartate 4-semialdehyde + NADPH + H+ (R01775, EC 1.1.1.3). Catalysed by homoserine dehydrogenase: HBDW_20280.
L-Homoserine <=> O-Succinyl-L-homoserine. Succinyl-CoA + L-Homoserine <=> CoA + O-Succinyl-L-homoserine (R01777, EC 2.3.1.46). Catalysed by homoserine O-acetyltransferase/O-succinyltransferase: HBDW_00950, HBDW_08780.
Pectate <=> Digalacturonate. Pectate + H2O <=> Digalacturonate + Pectate (R02360, EC 3.2.1.15). Catalysed by polygalacturonase: HBDW_14440.
2-Dehydro-3-deoxy-L-rhamnonate <=> 2,4-Diketo-3-deoxy-L-fuconate. 2-Dehydro-3-deoxy-L-rhamnonate + NAD+ <=> 2,4-Diketo-3-deoxy-L-fuconate + NADH + H+ (R11339, EC 1.1.1.401). Catalysed by 2-dehydro-3-deoxy-L-rhamnonate dehydrogenase (NAD+): HBDW_11110.
epsilon-Caprolactone <=> 6-Hydroxyhexanoic acid. epsilon-Caprolactone + H2O <=> 6-Hydroxyhexanoic acid (R03751, EC 3.1.1.17). Catalysed by gluconolactonase: HBDW_15640.
4-Hydroxyphenylacetate <=> 3,4-Dihydroxyphenylacetate. 4-Hydroxyphenylacetate + Oxygen + NADH + H+ <=> 3,4-Dihydroxyphenylacetate + NAD+ + H2O (R02698, EC 1.14.14.9). Catalysed by flavin reductase (NADH): hpaC (HBDW_12030), HBDW_13770.
